Generated from BioCyc Pathway/Genome Database (eriwitt/SBMLComp), a genome-scale metabolic model of an organism or community that the file does not name: subsystems with one or two reactions (part 1 of 3)
The model file names no subsystems; reactions are grouped by the subsystem or pathway that their identifiers have in BiGG, VMH, KEGG or MetaCyc, so a group may be only a fragment of its pathway.

Lipid A-core biosynthesis (E. coli K-12)
1. heptosyltransferase II (LPS core synthesis) (RXN0-5061), EC 2.4.1.-
   heptosyl-Kdo2-lipid A + ADP-L-glycero-beta-D-manno-heptose ⇌ H+ + (heptosyl)2-Kdo2-lipid A + ADP  (CCO-CYTOSOL)
   Genes: SFUM_RS01920

icosapentaenoate biosynthesis II (6-desaturase, mammals)
1. LINOLENOYL-RXN, EC 6.2.1.3
   alpha-linolenate + ATP + CoA → alpha-linolenoyl-CoA + diphosphate + AMP  (CCO-CYTOSOL)
   Genes: (SFUM_RS00580) or (SFUM_RS01520) or (SFUM_RS10175)

(Kdo)2-lipid A biosynthesis I
1. MYRISTOYLACYLTRAN-RXN, EC 2.3.1.243
   a myristoyl-[acp] + alpha-Kdo-(2->4)-alpha-Kdo-(2->6)-(lauroyl)-lipid IVA ⇌ alpha-D-Kdo-(2->4)-alpha-D-Kdo-(2->6)-lipid A + a holo-[acyl-carrier protein]  (CCO-CYTOSOL)
   Genes: (SFUM_RS16100) or (SFUM_RS01915)

sphingosine and sphingosine-1-phosphate metabolism
1. RXN-16656, EC 1.2.1.3
   (2E)-hexadecenal + NAD+ + H2O → (2E)-hexadecenoate + NADH + 2 H+  (CCO-CYTOSOL)
   Genes: SFUM_RS06815

Fatty Acid Degradation
1. Palmitaldehyde:NAD+ oxidoreductase (RXN-16655), EC 1.2.1.3
   palmitaldehyde + NAD+ + H2O → palmitate + NADH + 2 H+  (CCO-CYTOSOL)
   Genes: SFUM_RS06815

photorespiration
1. D-Glycerate:NADP+ 2-oxidoreductase (GLYCERATE-DEHYDROGENASE-RXN), EC 1.1.1.29
   D-glycerate + NAD+ ⇌ H+ + hydroxypyruvate + NADH  (CCO-CYTOSOL)
   Genes: SFUM_RS20195

pyruvate fermentation to (R)-acetoin II
1. (2S)-2-hydroxy-2-methyl-3-oxobutanoate carboxy-lyase [(3R)-3-hydroxybutan-2-one-forming] (ACETOLACTATE-DECARBOXYLASE-RXN), EC 4.1.1.5
   H+ + (S)-2-acetolactate → (R)-acetoin + CO2  (CCO-CYTOSOL)
   Genes: SFUM_RS20185

Citrate cycle (TCA cycle)
1. IDH (ambiguous) (RXN-9951)
   D-threo-isocitrate + NADP+ ⇌ oxalosuccinate + NADPH + H+  (CCO-CYTOSOL)
   Genes: SFUM_RS20110
2. Oxalosuccinate:NADP+ oxidoreductase (decarboxylating) (RXN-8642)
   oxalosuccinate + H+ ⇌ 2-oxoglutarate + CO2  (CCO-CYTOSOL)
   Genes: SFUM_RS20110

L-glutamate degradation VII (to butanoate)
1. (3S)-citramalate pyruvate-lyase (CITRAMALATE-LYASE-RXN), EC 4.1.3.22
   (S)-citramalate ⇌ pyruvate + acetate  (CCO-CYTOSOL)
   Genes: SFUM_RS11245

norspermidine biosynthesis
1. carboxynorspermidine carboxy-lyase (norspermidine-forming) (RXN-9380), EC 4.1.1.96
   H+ + carboxynorspermidine ⇌ norspermidine + CO2  (CCO-CYTOSOL)
   Genes: SFUM_RS09920

glutathione-glutaredoxin redox reactions
1. RXN0-7271, EC 1.8.4.-
   a protein disulfide + a reduced glutaredoxin → a protein dithiol + an oxidized glutaredoxin  (CCO-CYTOSOL)
   Genes: (SFUM_RS16640) or (SFUM_RS22005) or (SFUM_RS01775)
2. glutaredoxin reductase (glutathione) (PRODISULFREDUCT-A-RXN), EC 1.8.4.-
   2 glutathione + an oxidized glutaredoxin → glutathione disulfide + a reduced glutaredoxin  (CCO-CYTOSOL)

formate oxidation to CO2
1. 1.2.1.2-RXN (_1.2.1.2-RXN), EC 1.17.1.9
   formate + NAD+ → CO2 + NADH  (CCO-CYTOSOL)
   Genes: (SFUM_RS00195) or (SFUM_RS00200) or (SFUM_RS04265) or (SFUM_RS06645)

PWY0-1329, PWY0-1335, PWY0-1561
1. cytochrome oxidase bd (RXN0-5268), EC 1.10.3.10
   oxygen [CCO-IN] + 5 H+ [CCO-IN] + 2 an ubiquinol [CCO-CYTOSOL] → 2 H2O [CCO-IN] + 2 a ubiquinone [CCO-CYTOSOL] + 5 H+ [CCO-OUT]
   Genes: (SFUM_RS15595) or (SFUM_RS15805) or (SFUM_RS01730)

thiazole biosynthesis I (facultative anaerobic bacteria)
1. 2-iminoacetate synthase (RXN-11319), EC 4.1.99.19
   S-adenosyl-L-methionine + L-tyrosine + NADPH → 2-iminoacetate + 4-methylphenol + 5'-deoxyadenosine + L-methionine + NADP+ + H+  (CCO-CYTOSOL)
   Genes: SFUM_RS09410
2. RXN-14382
   an [L-cysteine desulfurase]-S-sulfanyl-L-cysteine + a [ThiI sulfur-carrier protein]-L-cysteine → an [L-cysteine desulfurase]-L-cysteine + a [ThiI sulfur-carrier protein]-S-sulfanyl-L-cysteine  (CCO-CYTOSOL)
   Genes: (SFUM_RS14565) or (SFUM_RS06280)

PWY0-1353, PWY0-1334
1. cytochrome oxidase bd (RXN0-5266), EC 1.10.3.14
   2 an ubiquinol [CCO-CYTOSOL] + oxygen [CCO-IN] + 4 H+ [CCO-IN] → 2 a ubiquinone [CCO-CYTOSOL] + 4 H+ [CCO-OUT] + 2 H2O [CCO-IN]
   Genes: (SFUM_RS15590) or (SFUM_RS15595) or (SFUM_RS15800) or (SFUM_RS15805) or (SFUM_RS01725) or (SFUM_RS01730)

thiazole biosynthesis II (aerobic bacteria)
1. thiazole synthase (THIAZOLSYN2-RXN), EC 2.8.1.10
   1-deoxy-D-xylulose 5-phosphate + 2-iminoacetate + a thiocarboxy-[ThiS-Protein] ⇌ 2-[(2R,5Z)-2-carboxy-4-methylthiazol-5(2H)-ylidene]ethyl phosphate + 2 H2O + a ThiS sulfur-carrier protein  (CCO-CYTOSOL)
   Genes: SFUM_RS09405

aerobic respiration III (alternative oxidase pathway)
1. cyanide-insensitive oxidase (RXN-6883), EC 1.10.3.11
   2 an ubiquinol [CCO-CYTOSOL] + oxygen [CCO-IN] → 2 a ubiquinone [CCO-CYTOSOL] + 2 H2O [CCO-IN]
   Genes: (SFUM_RS15590) or (SFUM_RS15800) or (SFUM_RS01725)

CMP phosphorylation
1. ATP:CMP phosphotransferase (RXN-11832), EC 2.7.4.14, 2.7.4.25
   ATP + CMP → ADP + CDP  (CCO-CYTOSOL)
   Genes: SFUM_RS10950
2. ATP:nucleoside-diphosphate phosphatransferase (CDPKIN-RXN), EC 2.7.4.6
   CDP + ATP → CTP + ADP  (CCO-CYTOSOL)
   Genes: SFUM_RS02570

superpathway of seleno-compound metabolism
1. ATP:sulfate adenylyltransferase (RXN-12720), EC 2.7.7.4
   selenate + ATP + 2 H+ ⇌ adenosine 5'-phosphoselenate + diphosphate  (CCO-CYTOSOL)
   Genes: (SFUM_RS05450) or (SFUM_RS06360)
2. O3-Acetyl-L-serine acetate-lyase (adding hydrogen sulfide) (RXN-12726), EC 2.5.1.47
   O-acetyl-L-serine + hydrogen selenide ⇌ L-selenocysteine + acetate + H+  (CCO-CYTOSOL)
   Genes: SFUM_RS02450

PWY-5278, PWY-5340
1. ATP:sulfate adenylyltransferase (SULFATE-ADENYLYLTRANS-RXN), EC 2.7.7.4
   H+ + sulfate + ATP ⇌ adenosine 5'-phosphosulfate + diphosphate  (CCO-CYTOSOL)
   Genes: (SFUM_RS05450) or (SFUM_RS06360)

PRPP biosynthesis
1. ATP:D-ribose-5-phosphate pyrophosphotransferase (PRPPSYN-RXN), EC 2.7.6.1
   D-ribose 5-phosphate + ATP → H+ + 5-phospho-alpha-D-ribose 1-diphosphate + AMP  (CCO-CYTOSOL)
   Genes: (SFUM_RS18890) or (SFUM_RS06300)

coenzyme B/coenzyme M regeneration I (methanophenazine-dependent)
1. Methanosarcina-phenazine hydrogenase (RXN-7733), EC 1.12.98.3
   methanophenazine + H2 ⇌ dihydromethanophenazine  (CCO-CYTOSOL)
   Genes: (SFUM_RS18255) or (SFUM_RS20395) or (SFUM_RS09265)
2. 8-hydroxy-5-deazaflavin-reducing hydrogenase (COENZYME-F420-HYDROGENASE-RXN), EC 1.12.98.1
   an oxidized coenzyme F420 + H2 → a reduced coenzyme F420  (CCO-CYTOSOL)
   Genes: SFUM_RS18225

phosphate acquisition
1. ACID-PHOSPHATASE-RXN, EC 3.1.3.2
   H2O + a phosphate monoester → an alcohol + phosphate  (CCO-CYTOSOL)
   Genes: SFUM_RS06100

NAD phosphorylation and dephosphorylation
1. NADP phosphatase (RXN-5822), EC 3.1.3.1, 3.1.3.2
   NADP+ + H2O → NAD+ + phosphate  (CCO-CYTOSOL)
   Genes: SFUM_RS06100
2. ATP:NAD+ 2'-phosphotransferase (NAD-KIN-RXN), EC 2.7.1.23
   NAD+ + ATP ⇌ H+ + NADP+ + ADP  (CCO-CYTOSOL)
   Genes: SFUM_RS03730

reactive oxygen species degradation
1. Fenton reaction (RXN-12540)
   hydrogen peroxide + Fe2+ → hydroxyl radical + OH- + Fe3+  (CCO-CYTOSOL)
2. Glutathione:hydrogen-peroxide oxidoreductase (GLUTATHIONE-PEROXIDASE-RXN), EC 1.11.1.9
   2 glutathione + hydrogen peroxide → glutathione disulfide + 2 H2O  (CCO-CYTOSOL)

L-glutamate degradation V (via hydroxyglutarate)
1. (E)-Glutaconate CoA-transferase (RXN-1082), EC 2.8.3.12
   acetyl-CoA + (R)-2-hydroxyglutarate ⇌ acetate + (R)-2-hydroxyglutaryl-CoA  (CCO-CYTOSOL)
   Genes: (SFUM_RS19280) or (SFUM_RS04205) or (SFUM_RS04210) or (SFUM_RS05905)

actinorhodin biosynthesis
1. RXN1A0-6303, EC 1.3.1.-
   a 3,5,7,9,11,13,15-hepta-oxo-hexadecanoyl-[PKS-acp] + NADPH + H+ → 9-hydroxy-3,5,7,11,13,15-hexaoxohexadecanoyl-[PKS-acp] + NADP+  (CCO-CYTOSOL)
   Genes: (SFUM_RS01525) or (SFUM_RS06915) or (SFUM_RS09110)

PWY-5939, VALSYN-PWY, BRANCHED-CHAIN-AA-SYN-PWY
1. (S)-2-acetolactate pyruvate-lyase (carboxylating) (ACETOLACTSYN-RXN), EC 2.2.1.6
   H+ + 2 pyruvate → (S)-2-acetolactate + CO2  (CCO-CYTOSOL)
   Genes: (SFUM_RS15450) or (SFUM_RS15455) or (SFUM_RS15460) or (SFUM_RS15465) or (SFUM_RS15660) or (SFUM_RS15665) or (SFUM_RS15670) or (SFUM_RS15675) or (SFUM_RS01515)

superpathway of fatty acid biosynthesis initiation (E. coli)
1. malonyl-ACP:[acyl-carrier-protein] transferase (MALONYL-COA-ACP-TRANSACYL-RXN), EC 2.3.1.39, 2.3.1.85, 2.3.1.86
   a holo-[acyl-carrier protein] + malonyl-CoA → CoA + a malonyl-[acp]  (CCO-CYTOSOL)
   Genes: (SFUM_RS04515) or (SFUM_RS05845)

fatty acid elongation -- saturated
1. 2,3,4-saturated fatty acyl-[ACP] dehydrogenase (ENOYL-ACP-REDUCT-NADPH-RXN), EC 1.3.1.10, 1.3.1.39, 1.3.1.104, 2.3.1.85, 2.3.1.86
   a 2,3,4-saturated fatty acyl-[acp] + NADP+ ⇌ NADPH + a trans-2-enoyl-[acyl-carrier protein] + H+  (CCO-CYTOSOL)
   Genes: (SFUM_RS04515) or (SFUM_RS05845)

UDP-alpha-D-galactose biosynthesis
1. UDPglucose 4-epimerase (UDPGLUCEPIM-RXN), EC 5.1.3.2
   UDP-alpha-D-glucose ⇌ UDP-alpha-D-galactose  (CCO-CYTOSOL)
   Genes: SFUM_RS08875

fatty acid biosynthesis initiation II
1. acetyl-CoA:[acyl-carrier-protein] S-acetyltransferase (ACP-S-ACETYLTRANSFER-RXN), EC 2.3.1.38, 2.3.1.85, 2.3.1.86
   acetyl-CoA + a holo-[acyl-carrier protein] → CoA + an acetyl-[acp]  (CCO-CYTOSOL)
   Genes: (SFUM_RS04515) or (SFUM_RS05845)
2. 3-OXOACYL-ACP-SYNTH-BASE-RXN (_3-OXOACYL-ACP-SYNTH-BASE-RXN), EC 2.3.1.41, 2.3.1.85, 2.3.1.86, 2.3.1.179
   an acetyl-[acp] + a malonyl-[acp] + H+ → a holo-[acyl-carrier protein] + an acetoacetyl-[acp] + CO2  (CCO-CYTOSOL)
   Genes: (SFUM_RS00605) or (SFUM_RS04515) or (SFUM_RS04845) or (SFUM_RS05845)

PWY-6894, PWY-6893, PWY-6897
1. ATP:thiamin-phosphate phosphotransferase (THI-P-KIN-RXN), EC 2.7.4.16
   thiamine phosphate + ATP → thiamine diphosphate + ADP  (CCO-CYTOSOL)
   Genes: SFUM_RS08750

PWY-6890, PWY-6910, PWY-6897
1. ATP:4-amino-2-methyl-5-phosphomethylpyrimidine phosphotransferase (PYRIMSYN3-RXN), EC 2.7.4.7
   4-amino-2-methyl-5-(phosphooxymethyl)pyrimidine + ATP → 4-amino-2-methyl-5-(diphosphomethyl)pyrimidine + ADP  (CCO-CYTOSOL)
   Genes: SFUM_RS08745

PWY-6910, PWY-6897
1. ATP:4-amino-5-hydroxymethyl-2-methylpyrimidine 5-phosphotransferase (OHMETPYRKIN-RXN), EC 2.7.1.49
   ATP + 4-amino-2-methyl-5-pyrimidinemethanol → H+ + ADP + 4-amino-2-methyl-5-(phosphooxymethyl)pyrimidine  (CCO-CYTOSOL)
   Genes: SFUM_RS08745

lipoate biosynthesis and incorporation III (Bacillus)
1. octanoyl:GcvH transferase (RXN-13037), EC 2.3.1.181
   an octanoyl-[acp] + [glycine cleavage system lipoyl-carrier protein]-L-lysine ⇌ a [glycine-cleavage complex H protein] N6-octanoyl-L-lysine + a holo-[acyl-carrier protein] + H+  (CCO-CYTOSOL)
   Genes: SFUM_RS08660

lipoate biosynthesis and incorporation I
1. LipB (RXN0-947), EC 2.3.1.181
   an octanoyl-[acp] + a [lipoyl-carrier protein]-L-lysine → a [lipoyl-carrier protein] N6-octanoyl-L-lysine + a holo-[acyl-carrier protein] + H+  (CCO-CYTOSOL)
   Genes: SFUM_RS08660
2. LS (RXN0-949), EC 2.8.1.8
   2 S-adenosyl-L-methionine + a [lipoyl-carrier protein] N6-octanoyl-L-lysine + 2 a sulfurated + 2 a reduced [2Fe-2S] ferredoxin → a [lipoyl-carrier protein]-N6-lipoyl-L-lysine + 2 5'-deoxyadenosine + 2 L-methionine + 2 an unsulfurated + 2 an oxidized [2Fe-2S] ferredoxin  (CCO-CYTOSOL)
   Genes: SFUM_RS13715

biotin-carboxyl carrier protein assembly
1. Biotin holoenzyme synthetase (BIOTINLIG-RXN), EC 6.3.4.15
   a [biotin carboxyl-carrier protein]-L-lysine + biotin + ATP → diphosphate + AMP + a [biotin carboxyl-carrier protein]-biotin-N6-L-lysine + H+  (CCO-CYTOSOL)
   Genes: (SFUM_RS13535) or (SFUM_RS19230)
2. RXN-7101
   2 a [biotin carboxyl-carrier protein]-biotin-N6-L-lysine → a [biotin carboxyl-carrier-protein dimer]-N6-biotinyl-L-lysine  (CCO-CYTOSOL)

PWY-7183, PWY-7208
1. UMP:pyrophosphate phosphoribosyltransferase (URACIL-PRIBOSYLTRANS-RXN), EC 2.4.2.9
   5-phospho-alpha-D-ribose 1-diphosphate + uracil → diphosphate + UMP  (CCO-CYTOSOL)
   Genes: SFUM_RS05540

sulfite oxidation III
1. ADENYLYLSULFATE-REDUCTASE-RXN, EC 1.8.99.2
   sulfite + AMP + an oxidized electron acceptor + 2 H+ → adenosine 5'-phosphosulfate + a reduced electron acceptor  (CCO-CYTOSOL)
   Genes: (SFUM_RS05455) or (SFUM_RS05460)

echinomycin and triostin A biosynthesis
1. RXN-17155, EC 2.3.1.-
   quinoxaline-2-carboxyl adenylate + a holo-[acyl-carrier protein] ⇌ a quinoxaline-2-carboxyl-[acyl-carrier protein] + AMP + H+  (CCO-CYTOSOL)
   Genes: (SFUM_RS17870) or (SFUM_RS22150)

GLUTDEG-PWY, ASPARTATESYN-PWY, ASPARTATE-DEG1-PWY
1. L-Aspartate:2-oxoglutarate aminotransferase (ASPAMINOTRANS-RXN), EC 2.6.1.1
   L-aspartate + 2-oxoglutarate ⇌ oxaloacetate + L-glutamate  (CCO-CYTOSOL)
   Genes: (SFUM_RS11825) or (SFUM_RS13740) or (SFUM_RS15170) or (SFUM_RS00335) or (SFUM_RS06355) or (SFUM_RS06110) or (SFUM_RS20880)

sulfolactate degradation III
1. L-Cysteate:2-oxoglutarate aminotransferase (RXN-11737), EC 2.6.1.1
   L-cysteate + 2-oxoglutarate ⇌ 3-sulfopyruvate + L-glutamate  (CCO-CYTOSOL)
   Genes: (SFUM_RS11825) or (SFUM_RS13740) or (SFUM_RS15170) or (SFUM_RS00335) or (SFUM_RS06355) or (SFUM_RS06110) or (SFUM_RS20880)

adenosylcobalamin salvage from cobalamin
1. ATP:cob(I)alamin Co-beta-adenosyltransferase (COBALADENOSYLTRANS-RXN), EC 2.5.1.17
   ATP + cob(I)alamin → adenosylcobalamin + PPPi  (CCO-CYTOSOL)
   Genes: (SFUM_RS13835) or (SFUM_RS09095) or (SFUM_RS05405)

C4 photosynthetic carbon assimilation cycle, NAD-ME type
1. L-Aspartate:2-oxoglutarate aminotransferase (RXN-13697), EC 2.6.1.1
   L-aspartate + 2-oxoglutarate ⇌ L-glutamate + oxaloacetate  (CCO-CYTOSOL)
   Genes: (SFUM_RS11825) or (SFUM_RS13740) or (SFUM_RS15170) or (SFUM_RS00335) or (SFUM_RS06355) or (SFUM_RS06110) or (SFUM_RS20880)

GLUTAMINDEG-PWY, PWY-7176, PWY-7208, PWY-7221, PWY-7228, PWY-7791, ARGSYNBSUB-PWY
1. L-Glutamine amidohydrolase (GLUTAMIN-RXN), EC 3.5.1.2, 3.5.1.38
   L-glutamine + H2O → L-glutamate + ammonium  (CCO-CYTOSOL)
   Genes: (SFUM_RS19085) or (SFUM_RS02485) or (SFUM_RS10740) or (SFUM_RS10985) or (SFUM_RS00050) or (SFUM_RS00055) or (SFUM_RS20180)

PWY0-823, PWY0-1299, PWY-40
1. L-Arginine carboxy-lyase (ARGDECARBOX-RXN), EC 4.1.1.19
   H+ + L-arginine → CO2 + agmatine  (CCO-CYTOSOL)
   Genes: SFUM_RS05330

nitrogen fixation I (ferredoxin)
1. NITROGENASE-RXN, EC 1.18.6.1
   8 a reduced ferredoxin [iron-sulfur] cluster + N2 + 16 ATP + 16 H2O → 8 an oxidized ferredoxin [iron-sulfur] cluster + H2 + 2 ammonium + 16 ADP + 16 phosphate + 6 H+  (CCO-CYTOSOL)
   Genes: (SFUM_RS05260) or (SFUM_RS05265) or (SFUM_RS05275) or (SFUM_RS05280) or (SFUM_RS05295)

thiamine diphosphate biosynthesis I (E. coli)
1. thiamin phosphate synthase (RXN-12611), EC 2.5.1.3
   2-[(2R,5Z)-2-carboxy-4-methylthiazol-5(2H)-ylidene]ethyl phosphate + 4-amino-2-methyl-5-(diphosphomethyl)pyrimidine + 2 H+ → thiamine phosphate + CO2 + diphosphate  (CCO-CYTOSOL)
   Genes: (SFUM_RS09420) or (SFUM_RS18115)

thiamine diphosphate biosynthesis II (Bacillus)
1. 2-methyl-4-amino-5-hydroxymethylpyrimidine-diphosphate:2-(2-carboxy-4-methylthiazol-5-yl)ethyl phosphate 2-methyl-4-aminopyrimidine-5-methenyltransferase (RXN-12610), EC 2.5.1.3
   2-(2-carboxy-4-methylthiazol-5-yl)ethyl phosphate + 4-amino-2-methyl-5-(diphosphomethyl)pyrimidine + 2 H+ → thiamine phosphate + CO2 + diphosphate  (CCO-CYTOSOL)
   Genes: (SFUM_RS09420) or (SFUM_RS18115)

thiamine salvage II
1. ATP:4-methyl-5-(2-hydroxyethyl)-thiazole 2-phosphotransferase (THIAZOLSYN3-RXN), EC 2.7.1.50
   ATP + 5-(2-hydroxyethyl)-4-methylthiazole → H+ + ADP + 4-methyl-5-(2-phosphooxyethyl)thiazole  (CCO-CYTOSOL)
   Genes: SFUM_RS18110
2. 2-Methyl-4-amino-5-hydroxymethylpyrimidine-diphosphate:4-methyl-5- (THI-P-SYN-RXN), EC 2.5.1.3
   4-methyl-5-(2-phosphooxyethyl)thiazole + 4-amino-2-methyl-5-(diphosphomethyl)pyrimidine + H+ → thiamine phosphate + diphosphate  (CCO-CYTOSOL)
   Genes: (SFUM_RS09420) or (SFUM_RS18115)

glycerol-3-phosphate to fumarate electron transfer
1. RXN-15740, EC 1.1.5.3
   a menaquinone [CCO-CYTOSOL] + sn-glycerol 3-phosphate [CCO-IN] → a menaquinol [CCO-CYTOSOL] + glycerone phosphate [CCO-IN]
   Genes: (SFUM_RS18060) or (SFUM_RS18065)

glycerol-3-phosphate to cytochrome bo oxidase electron transfer
1. glycerol-3-phosphate dehydrogenase (ubiquinone-8) (RXN0-5260), EC 1.1.5.3
   a ubiquinone [CCO-CYTOSOL] + sn-glycerol 3-phosphate [CCO-IN] → an ubiquinol [CCO-CYTOSOL] + glycerone phosphate [CCO-IN]
   Genes: (SFUM_RS18060) or (SFUM_RS18065)

glycerophosphodiester degradation
1. DL-glycerol 3-phosphate oxidase (misleading) (RXN-15745), EC 1.1.5.3
   an electron-transfer quinone [CCO-CYTOSOL] + sn-glycerol 3-phosphate [CCO-IN] → an electron-transfer quinol [CCO-CYTOSOL] + glycerone phosphate [CCO-IN]
   Genes: (SFUM_RS18065) or (SFUM_RS18060)

methanogenesis from H2 and CO2
1. formylmethanofuran dehydrogenase (FORMYLMETHANOFURAN-DEHYDROGENASE-RXN), EC 1.2.7.12
   2 an oxidized ferredoxin [iron-sulfur] cluster + a formylmethanofuran + H2O ⇌ 2 a reduced ferredoxin [iron-sulfur] cluster + a methanofuran + CO2 + H+  (CCO-CYTOSOL)
   Genes: SFUM_RS19130

starch biosynthesis
1. RXN-14371, EC 2.4.1.18
   a 1,4-alpha-D-glucan → a (1,6)-alpha-D-glucosyl-(1,4)-alpha-glucan  (CCO-CYTOSOL)
   Genes: SFUM_RS17820

pyruvate fermentation to acetate IV
1. Acetyl-CoA:formate C-acetyltransferase (PYRUVFORMLY-RXN), EC 2.3.1.54
   pyruvate + CoA → formate + acetyl-CoA  (CCO-CYTOSOL)

PWY0-1312, P142-PWY, PWY-5485, ACETATEUTIL-PWY
1. Acetyl-CoA:orthophosphate acetyltransferase (PHOSACETYLTRANS-RXN), EC 2.3.1.8
   phosphate + acetyl-CoA → acetyl phosphate + CoA  (CCO-CYTOSOL)
   Genes: SFUM_RS07630
2. ATP:acetate phosphotransferase (ACETATEKIN-RXN), EC 2.7.2.1
   ADP + acetyl phosphate → ATP + acetate  (CCO-CYTOSOL)
   Genes: SFUM_RS07635

canavanine biosynthesis
1. RXN-10, EC 6.3.4.5
   O-ureido-L-homoserine + L-aspartate + ATP → H+ + canavaninosuccinate + AMP + diphosphate  (CCO-CYTOSOL)
   Genes: SFUM_RS00325
2. RXN-22, EC 4.3.2.1
   canavaninosuccinate ⇌ L-canavanine + fumarate  (CCO-CYTOSOL)
   Genes: SFUM_RS00320

tRNA methylation (yeast)
1. RXN-14517, EC 2.1.1.228
   S-adenosyl-L-methionine + guanine37 in tRNAPhe → an N1-methylguanine37 in tRNAPhe + S-adenosyl-L-homocysteine + H+  (CCO-CYTOSOL)
   Genes: (SFUM_RS15550) or (SFUM_RS15760)

(aminomethyl)phosphonate degradation
1. Pyrophosphate phosphohydrolase (INORGPYROPHOSPHAT-RXN), EC 3.6.1.1
   H2O + diphosphate → H+ + 2 phosphate  (CCO-CYTOSOL)
   Genes: (SFUM_RS15525) or (SFUM_RS15735)

L-cysteine biosynthesis II (tRNA-dependent)
1. RXN-16637, EC 3.1.1.29
   an L-cysteinyl-[tRNACys] + H2O ⇌ L-cysteine + a tRNACys + H+  (CCO-CYTOSOL)
   Genes: (SFUM_RS11950) or (SFUM_RS18900)

guanine and guanosine salvage
1. guanosine:orthophosphate ribosyltransferase (RXN0-5199), EC 2.4.2.1, 2.4.2.15
   guanosine + phosphate → guanine + alpha-D-ribose-1-phosphate  (CCO-CYTOSOL)
   Genes: SFUM_RS15360
2. GMP:pyrophosphate phosphoribosyltransferase (GUANPRIBOSYLTRAN-RXN), EC 2.4.2.8
   guanine + 5-phospho-alpha-D-ribose 1-diphosphate → GMP + diphosphate  (CCO-CYTOSOL)
   Genes: SFUM_RS07380

L-cysteine biosynthesis IX (Trichomonas vaginalis)
1. 3-Phospho-D-glycerate:NAD+ 2-oxidoreductase (PGLYCDEHYDROG-RXN), EC 1.1.1.95
   3-phospho-D-glycerate + NAD+ ⇌ H+ + 3-phosphooxypyruvate + NADH  (CCO-CYTOSOL)
   Genes: (SFUM_RS16035) or (SFUM_RS18870)

pyridine nucleotide cycling (plants)
1. NAD+ phosphohydrolase (NADPYROPHOSPHAT-RXN), EC 3.6.1.22
   NAD+ + H2O → AMP + beta-nicotinamide D-ribonucleotide + 2 H+  (CCO-CYTOSOL)
   Genes: SFUM_RS07330
2. Nicotinamide ribonucleotide phosphohydrolase (RXN-5841), EC 3.1.3.5
   beta-nicotinamide D-ribonucleotide + H2O → 1-(beta-D ribofuranosyl)nicotinamide + phosphate  (CCO-CYTOSOL)
   Genes: (SFUM_RS03860) or (SFUM_RS06100)

trehalose degradation VI (periplasmic)
1. alpha-D-Glucose 1-epimerase (ALDOSE-1-EPIMERASE-RXN), EC 5.1.3.3
   alpha-D-glucopyranose ⇌ beta-D-glucopyranose  (CCO-CYTOSOL)

NADH repair
1. RXN-12753
   NADH + H2O → (S)-NADHX  (CCO-CYTOSOL)
2. RXN-12754
   NADH + H2O → (R)-NADHX  (CCO-CYTOSOL)

gondoate biosynthesis (anaerobic)
1. RXN-16629, EC 2.3.1.41, 2.3.1.179
   an oleoyl-[acp] + a malonyl-[acp] + H+ → an (11Z)-3-oxo-icos-11-enoyl-[acp] + a holo-[acyl-carrier protein] + CO2  (CCO-CYTOSOL)
   Genes: (SFUM_RS00605) or (SFUM_RS04845)
2. RXN-16630, EC 1.1.1.100
   an (11Z)-3-oxo-icos-11-enoyl-[acp] + NADPH + H+ → a (3R,11Z)-3-hydroxy-icos-11-enoyl-[acp] + NADP+  (CCO-CYTOSOL)
   Genes: SFUM_RS07145

butanol and isobutanol biosynthesis (engineered)
1. RXN-14986, EC 1.1.1.85
   3-ethylmalate + NAD+ → 2-oxovalerate + CO2 + NADH  (CCO-CYTOSOL)
   Genes: (SFUM_RS15495) or (SFUM_RS15705)

superpathway of (R,R)-butanediol biosynthesis
1. RXN-6081
   (S)-2-acetolactate + an oxidized electron acceptor + H+ → diacetyl + CO2 + a reduced electron acceptor  (CCO-CYTOSOL)

oxidized GTP and dGTP detoxification
1. RXN-11410
   dGTP + 2 hydroxyl radical → 8-oxo-dGTP + H2O  (CCO-CYTOSOL)
2. RXN-11409
   GTP + 2 hydroxyl radical → 8-oxo-GTP + H2O  (CCO-CYTOSOL)

sulfide oxidation III (persulfide dioxygenase)
1. RXN-15348
   S-sulfanylglutathione + glutathione ⇌ hydrogen sulfide + glutathione disulfide  (CCO-CYTOSOL)

formaldehyde assimilation I (serine pathway)
1. formaldehyde thf binding (RXN-2881), EC 2.1.2.-
   formaldehyde + a tetrahydrofolate → a 5,10-methylene-tetrahydrofolate + H2O  (CCO-CYTOSOL)

superpathway of unsaturated fatty acids biosynthesis (E. coli)
1. RXN0-2141, EC 2.3.1.41, 2.3.1.179
   a (3Z)-dec-3-enoyl-[acp] + a malonyl-[acp] + H+ ⇌ a (5Z)-3-oxo-dodec-5-enoyl-[acp] + a holo-[acyl-carrier protein] + CO2  (CCO-CYTOSOL)
   Genes: (SFUM_RS00605) or (SFUM_RS04845)
2. RXN0-2142, EC 1.1.1.100
   a (5Z)-3-oxo-dodec-5-enoyl-[acp] + NADPH + H+ → a (3R,5Z)-3-hydroxy-dodec-5-enoyl-[acp] + NADP+  (CCO-CYTOSOL)
   Genes: SFUM_RS07145

phosphatidylethanolamine biosynthesis I
1. CDP-diacylglycerol-L-serine O-phosphatidyltransferase (PHOSPHASERSYN-RXN), EC 2.7.8.8
   a CDP-diacylglycerol + L-serine → CMP + a 3-O-sn-phosphatidyl-L-serine + H+  (CCO-CYTOSOL)
   Genes: (SFUM_RS15480) or (SFUM_RS15690)
2. PS decarboxylase (PHOSPHASERDECARB-RXN), EC 4.1.1.65
   a 3-O-sn-phosphatidyl-L-serine + H+ → an L-1-phosphatidylethanolamine + CO2  (CCO-CYTOSOL)
   Genes: (SFUM_RS15065) or (SFUM_RS15475) or (SFUM_RS15685)

L-lysine degradation VI
1. 2-Aminoadipate 6-semialdehyde (RXN-8173)
   (S)-2-amino-6-oxohexanoate ⇌ 1-piperideine 6-carboxylate + H2O + H+  (CCO-CYTOSOL)

preQ0 biosynthesis
1. 6-carboxytetrahydropterin synthase (RXN0-5507), EC 4.1.2.50
   7,8-dihydroneopterin 3'-triphosphate + H2O ⇌ 6-carboxy-5,6,7,8-tetrahydropterin + acetaldehyde + PPPi + 2 H+  (CCO-CYTOSOL)
   Genes: SFUM_RS00025
2. 7-carboxy-7-carbaguanine:ammonia ligase (ADP-forming) (RXN-12093), EC 6.3.4.20
   7-carboxy-7-deazaguanine + ammonium + ATP → H+ + preQ0 + ADP + phosphate + H2O  (CCO-CYTOSOL)
   Genes: SFUM_RS10270

autoinducer AI-2 biosynthesis I
1. RXN-10015
   autoinducer 2 → (2R,4S)-2-methyl-2,4-dihydroxydihydrofuran-3-one  (CCO-CYTOSOL)
2. RXN-10017
   (2R,4S)-2-methyl-2,4-dihydroxydihydrofuran-3-one + H2O → (2R,4S)-2-methyl-2,3,3,4-tetrahydroxytetrahydrofuran  (CCO-CYTOSOL)

arsenate detoxification I (glutaredoxin)
1. arsenate reductase (glutaredoxin) (RXN-982), EC 1.20.4.1
   arsenate + a reduced glutaredoxin + H+ ⇌ arsenite + an oxidized glutaredoxin + H2O  (CCO-CYTOSOL)
   Genes: SFUM_RS18600

lincomycin A biosynthesis
1. RXN-14812
   keto-D-fructose 6-phosphate ⇌ beta-D-fructofuranose 6-phosphate  (CCO-CYTOSOL)

Phenylalanine metabolism
1. Phenylpyruvate keto-enol-isomerase (PHENYLPYRUVATE-TAUTOMERASE-RXN), EC 5.3.2.1
   keto-phenylpyruvate → enol-phenylpyruvate  (CCO-CYTOSOL)

autoinducer AI-2 biosynthesis II (Vibrio)
1. RXN-10016
   autoinducer 2 → (2S,4S)-2-methyl-2,4-dihydroxydihydrofuran-3-one  (CCO-CYTOSOL)
2. RXN-10018
   (2S,4S)-2-methyl-2,4-dihydroxydihydrofuran-3-one + H2O → (2S,4S)-2-methyl-2,3,3,4-tetrahydroxytetrahydrofuran  (CCO-CYTOSOL)

D-sorbitol degradation I
1. RXN-14515
   keto-D-fructose → beta-D-fructofuranose  (CCO-CYTOSOL)

5-oxo-L-proline metabolism
1. RXN-19022
   gamma-L-glutamyl 5-phosphate → 5-oxo-L-proline + phosphate + H+  (CCO-CYTOSOL)
2. RXN-19145, EC 2.3.2.5
   an N-terminal L-glutaminyl-[protein] → an N-terminal 5-oxo-L-prolyl-[protein] + ammonium  (CCO-CYTOSOL)
   Genes: SFUM_RS17415

unsaturated, even numbered fatty acid beta-oxidation
1. RXN-7836, EC 5.3.3.8
   a (3E)-alkan-3-enoyl-CoA ⇌ a (2E)-alkan-2-enoyl-CoA  (CCO-CYTOSOL)
   Genes: SFUM_RS18510

fatty acid beta-oxidation III (unsaturated, odd number)
1. Acetylene-allene isomerase (ENOYL-COA-DELTA-ISOM-RXN), EC 5.3.3.8
   a (3Z)-alkan-3-enoyl-CoA → a (2E)-alkan-2-enoyl-CoA  (CCO-CYTOSOL)
   Genes: SFUM_RS18510

L-arginine degradation V (arginine deiminase pathway)
1. carbamate hydro-lyase (RXN0-5222)
   carbamate + 2 H+ → ammonium + CO2  (CCO-CYTOSOL)

superpathway of sulfide oxidation (Acidithiobacillus ferrooxidans)
1. RXN-10851
   2 S-sulfanylglutathione + a reduced electron acceptor ⇌ bisorganyltrisulfane + hydrogen sulfide + an oxidized electron acceptor  (CCO-CYTOSOL)

fluoroacetate and fluorothreonine biosynthesis
1. 5'-deoxy-5'-fluoroadenosine phosphorylase (RXN-11743), EC 2.4.2.1
   5'-deoxy-5'-fluoroadenosine + phosphate ⇌ adenine + 5-fluoro-5-deoxy-D-ribose 1-phosphate  (CCO-CYTOSOL)
   Genes: SFUM_RS15360
2. fluoroacetaldehyde:NAD+ oxidoreductase (RXN-11746), EC 1.2.1.69
   fluoroacetaldehyde + H2O + NAD+ ⇌ fluoroacetate + NADH + 2 H+  (CCO-CYTOSOL)
   Genes: SFUM_RS06815

salinosporamide A biosynthesis
1. chloro-purine nucleoside phosphorylase (RXN-11715), EC 2.4.2.1
   5'-chloro-5'-deoxyadenosine + phosphate ⇌ 5-chloro-5-deoxyribose 1-phosphate + adenine  (CCO-CYTOSOL)
   Genes: SFUM_RS15360

petroselinate biosynthesis
1. 3-oxo-petroslinoyl-[acyl-carrier protein] reductase (RXN-9552), EC 1.1.1.100
   a 3-oxo-petroselinoyl-[acp] + NADPH + H+ → a (3R)-3-hydroxypetroselinoyl-[acp] + NADP+  (CCO-CYTOSOL)
   Genes: (SFUM_RS05845) or (SFUM_RS04515) or (SFUM_RS07145)
2. 3-hydroxypetroselinoyl-[acyl-carrier protein] dehydratase (RXN-9553), EC 4.2.1.-
   a (3R)-3-hydroxypetroselinoyl-[acp] ⇌ a (2E,6Z)-octadeca-2,6-dienoyl-[acp] + H2O  (CCO-CYTOSOL)
   Genes: (SFUM_RS05845) or (SFUM_RS04515) or (SFUM_RS16340)

adenine and adenosine salvage I
1. Adenosine:orthophosphate ribosyltransferase (ADENPHOSPHOR-RXN), EC 2.4.2.1
   adenosine + phosphate ⇌ adenine + alpha-D-ribose-1-phosphate  (CCO-CYTOSOL)
   Genes: SFUM_RS15360

purine nucleotides degradation II (aerobic)
1. inosine:orthophosphate ribosyltransferase (INOPHOSPHOR-RXN), EC 2.4.2.1
   inosine + phosphate ⇌ hypoxanthine + alpha-D-ribose-1-phosphate  (CCO-CYTOSOL)
   Genes: SFUM_RS15360
2. Adenosine 5'-monophosphate phosphohydrolase (AMP-DEPHOSPHORYLATION-RXN), EC 3.1.3.5
   AMP + H2O → adenosine + phosphate  (CCO-CYTOSOL)
   Genes: (SFUM_RS06100) or (SFUM_RS03860)

anaerobic energy metabolism (invertebrates, cytosol)
1. ITP:oxaloacetate carboxy-lyase (transphosphorylating) (RXN-12481), EC 4.1.1.32
   oxaloacetate + ITP ⇌ CO2 + phosphoenolpyruvate + IDP  (CCO-CYTOSOL)
   Genes: SFUM_RS04670

glycine biosynthesis II
1. RXN-8629, EC 1.8.1.4
   a [glycine-cleavage complex H protein] N6-dihydrolipoyl-L-lysine + NAD+ ⇌ a [glycine-cleavage complex H protein] N6-lipoyl-L-lysine + NADH + H+  (CCO-CYTOSOL)
   Genes: (SFUM_RS18330) or (SFUM_RS13720)

superpathway of acetyl-CoA biosynthesis
1. RXN0-1132, EC 1.8.1.4
   a [pyruvate dehydrogenase E2 protein] N6-dihydrolipoyl-L-lysine + NAD+ → a [pyruvate dehydrogenase E2 protein] N6-lipoyl-L-lysine + NADH + H+  (CCO-CYTOSOL)
   Genes: (SFUM_RS18330) or (SFUM_RS13720)
2. RXN0-1134, EC 1.2.4.1
   pyruvate + a [pyruvate dehydrogenase E2 protein] N6-lipoyl-L-lysine + H+ → a [pyruvate dehydrogenase E2 protein] N6-S-acetyldihydrolipoyl-L-lysine + CO2  (CCO-CYTOSOL)
   Genes: (SFUM_RS13735) or (SFUM_RS02295)

glycogen degradation I
1. RXN0-5182, EC 2.4.1.1
   maltotetraose + phosphate → maltotriose + alpha-D-glucopyranose 1-phosphate  (CCO-CYTOSOL)
   Genes: (SFUM_RS15335) or (SFUM_RS07620)
2. Amylomaltase (maltotriose) (AMYLOMALT-RXN), EC 2.4.1.25
   maltotetraose + D-glucopyranose ⇌ maltotriose + maltose  (CCO-CYTOSOL)
   Genes: SFUM_RS17825

cis-vaccenate biosynthesis
1. 3-oxo-cis-vaccenoyl-[acyl-carrier protein] reductase (RXN-9556), EC 1.1.1.100
   a 3-oxo-cis-vacc-11-enoyl-[acp] + NADPH + H+ → (R)-3-hydroxy-cis-vacc-11-enoyl-[acp] + NADP+  (CCO-CYTOSOL)
   Genes: (SFUM_RS05845) or (SFUM_RS04515) or (SFUM_RS07145)
2. 3-hydroxy-cis-vaccenoyl-[acyl-carrier protein] dehydratase (RXN-9557), EC 4.2.1.59
   (R)-3-hydroxy-cis-vacc-11-enoyl-[acp] ⇌ a (2-trans-11-cis)-vaccen-2-enoyl-[acp] + H2O  (CCO-CYTOSOL)
   Genes: (SFUM_RS05845) or (SFUM_RS04515) or (SFUM_RS16340)

hydrogen oxidation I (aerobic)
1. H2 producing hydrogenase[ambiguous] (RXN0-4141), EC 1.12.99.6
   H2 + an oxidized electron acceptor ⇌ a reduced electron acceptor  (CCO-CYTOSOL)
   Genes: SFUM_RS15315

hydrogen to fumarate electron transfer
1. menaquinone hydrogenase (acceptor) (RXN0-5256), EC 1.12.99.6
   a menaquinone [CCO-CYTOSOL] + 2 H+ [CCO-IN] + H2 [CCO-OUT] → a menaquinol [CCO-CYTOSOL] + 2 H+ [CCO-OUT]
   Genes: (SFUM_RS15310) or (SFUM_RS15315)

superpathway of N-acetylglucosamine, N-acetylmannosamine and N-acetylneuraminate degradation
1. 2-amino-2-deoxy-D-glucose-6-phosphate aminohydrolase (ketol isomerizing) (GLUCOSAMINE-6-P-DEAMIN-RXN), EC 3.5.99.6
   alpha-D-glucosamine 6-phosphate + H2O ⇌ beta-D-fructofuranose 6-phosphate + ammonium  (CCO-CYTOSOL)
   Genes: SFUM_RS15120

Propanoate metabolism
1. Glycerone-phosphate phospho-lyase (METHGLYSYN-RXN), EC 4.2.3.3
   glycerone phosphate → methylglyoxal + phosphate  (CCO-CYTOSOL)
   Genes: SFUM_RS15025

hydrogen production VI
1. 1.2.7.4-RXN (_1.2.7.4-RXN)
   carbon monoxide + H2O + 2 an oxidized ferredoxin [iron-sulfur] cluster ⇌ CO2 + 2 a reduced ferredoxin [iron-sulfur] cluster + 2 H+  (CCO-CYTOSOL)
   Genes: (SFUM_RS13290) or (SFUM_RS14930)